One subsystem of SRR9220606.asm1 (Gibbons-Lab/2021_microbiome_course_data), a genome-scale metabolic model of an organism or community that the file does not name: 51 reactions and 22 genes.
The model file names no subsystems; reactions are grouped by the subsystem or pathway that their identifiers have in BiGG, VMH, KEGG or MetaCyc, so a group may be only a fragment of its pathway.

1. 2 methylbutanal dehydrogenase acid forming
   2 methylbutyraldehyde + H2O + NAD+ <=> 2 methyl butanoic acid + 2 H+ + NADH  (cytosol)

2. Acetolactate synthase, EC 2.2.1.6
   (S)-2-Acetolactate + Thiamine diphosphate <=> Hydroxy ethyl Thiamin diphosphate + Pyruvate  (cytosol)
   Genes: k141_385_4 or k141_576_35

3. O3-Acetyl-L-serine acetate-lyase (adding hydrogen sulfide)
   O-Acetyl-L-serine + Reduced thioredoxin + Thiosulfate => Acetate + L-Cysteine + Sulfite + Oxidized thioredoxin + H+  (cytosol)
   Genes: k141_949_35

4. Aspartate transaminase
   2-Oxoglutarate + L-Cysteine => L-Glutamate + Mercaptopyruvate  (cytosol)
   Genes: k141_949_167

5. Aminopeptidase
   Ala L glu L + H2O <=> L-Alanine + L-Glutamate  (cytosol)
   Genes: k141_1044_13

6. L-alanine dehydrogenase, EC 1.4.1.1
   L-Alanine + H2O + NAD+ => H+ + NADH + Ammonium + Pyruvate  (cytosol)
   Genes: k141_711_81
   Rhea 18405, 18406; KEGG R00396; MetaNetX MNXR95687

7. Aminopeptidase
   Ala-Gln + H2O <=> L-Alanine + L-Glutamine  (cytosol)
   Genes: k141_1044_13

8. Aminopeptidase
   Ala L asp L + H2O <=> L-Alanine + L-Aspartate  (cytosol)
   Genes: k141_1044_13

9. Aminopeptidase
   H2O + H+ + Met L ala L C8H16N2O3S <=> L-Alanine + L-Methionine  (cytosol)
   Genes: k141_1044_13

10. Aminopeptidase
   Ala-L-Thr-L + H2O <=> L-Alanine + L-Threonine  (cytosol)
   Genes: k141_1044_13

11. Aminopeptidase
   L-alanylglycine + H2O <=> L-Alanine + Glycine  (cytosol)
   Genes: k141_1044_13

12. Aminopeptidase
   Ala-Leu + H2O <=> L-Alanine + L-Leucine  (cytosol)
   Genes: k141_1044_13

13. Aminopeptidase
   Ala-His + H2O <=> L-Alanine + L-Histidine  (cytosol)
   Genes: k141_1044_13

14. Gly-Leu aminopeptidase
   Gly-Leu + H2O <=> Glycine + L-Leucine + H+  (cytosol)
   Genes: k141_1044_13

15. Aminopeptidase
   Gly asn L + H2O <=> L-Asparagine + Glycine  (cytosol)
   Genes: k141_1044_13

16. Aminopeptidase
   Gly asp L + H2O <=> L-Aspartate + Glycine  (cytosol)
   Genes: k141_1044_13

17. Aminopeptidase
   Gly-Gln + H2O <=> L-Glutamine + Glycine  (cytosol)
   Genes: k141_1044_13

18. Carbamoyl-phosphate synthase (glutamine-hydrolysing)
   2 ATP + L-Glutamine + H2O + Bicarbonate => 2 ADP + Carbamoyl phosphate + L-Glutamate + 2 H+ + Phosphate  (cytosol)
   Genes: k141_345_155 and k141_345_156

19. Ornithine carbamoyltransferase
   Carbamoyl phosphate + Ornithine <=> L-Citrulline + H+ + Phosphate  (cytosol)
   Genes: k141_807_52

20. Aminopeptidase
   Gly glu L + H2O <=> L-Glutamate + Glycine  (cytosol)
   Genes: k141_1044_13

21. Aminopeptidase
   Gly-Met + H2O <=> Glycine + L-Methionine  (cytosol)
   Genes: k141_1044_13

22. Gly-Cys aminopeptidase
   Gly-Cys + H2O <=> L-Cysteine + Glycine + H+  (cytosol)
   Genes: k141_1044_13

23. Gly-Phe aminopeptidase
   Gly-Phe + H2O <=> Glycine + L-Phenylalanine + H+  (cytosol)
   Genes: k141_1044_13

24. Gly-Try aminopeptidase
   Gly-Tyr + H2O <=> Glycine + L-Tyrosine + H+  (cytosol)
   Genes: k141_1044_13

25. Phospho-threonine phosphatase
   H2O + L-Threonine O-3-phosphate <=> Phosphate + L-Threonine  (cytosol)

26. Threonine phosphotransferase
   O-Phospho-L-serine + L-Threonine => L-Serine + L-Threonine O-3-phosphate  (cytosol)
   Genes: k141_524_55
   MetaNetX MNXR104600

27. Aminopeptidase
   Gly pro L C7H12N2O3 + H2O => Glycine + H+ + L-Proline  (cytosol)
   Genes: k141_1044_13

28. Proline oxidase (L-proline, NADP), EC 1.5.1.2
   NADP+ + L-Proline => 1-Pyrroline-5-carboxylate + 2 H+ + NADPH  (cytosol)
   Genes: k141_814_2
   Rhea 14109, 14110; KEGG R01251; MetaNetX MNXR102302

29. Aminopeptidase
   H2O + Proline-histidine-glutamine tripeptide => L-Glutamate + L-Histidine + L-Proline  (cytosol)
   Genes: k141_1044_13

30. Aminopeptidase
   H2O + Lysine-glutamine-glycine tripeptide => L-Glutamate + Glycine + L-Lysine  (cytosol)
   Genes: k141_1044_13

31. Aminopeptidase
   Glycine-glycine-glutamine tripeptide + H2O => L-Glutamine + 2 Glycine  (cytosol)
   Genes: k141_1044_13

32. Aminopeptidase
   H2O + Serine-glutamine-glycine tripeptide => L-Glutamate + Glycine + L-Serine  (cytosol)
   Genes: k141_1044_13

33. Aspartate-semialdehyde dehydrogenase
   4-Phospho-L-aspartate + NADPH + H+ <=> L-Aspartate 4-semialdehyde + NADP+ + Phosphate  (cytosol)
   Genes: k141_949_133

34. Cystathionine gamma-lyase
   O-Acetyl-L-serine + L-Homocysteine => Acetate + L-Cystathionine + H+  (cytosol)
   Genes: k141_814_299

35. 3-deoxy-D-arabino-heptulosonate 7-phosphate synthetase
   D-Erythrose 4-phosphate + H2O + Phosphoenolpyruvate => 2-Dehydro-3-deoxy-D-arabino-heptonate 7-phosphate + Phosphate  (cytosol)
   Genes: k141_384_7

36. 3-dehydroquinate synthase
   2-Dehydro-3-deoxy-D-arabino-heptonate 7-phosphate => 3-Dehydroquinate + Phosphate  (cytosol)
   Genes: k141_524_45

37. Homocitrate synthase
   Acetyl-CoA + 2-Oxoglutarate + H2O + 2 H+ => CoA + 2 Hydroxybutane 1 2 4 tricarboxylate C7H7O7  (cytosol)
   Genes: k141_345_124
   MetaNetX MNXR100572

38. L-Histidinol NAD oxidoreductase
   L-Histidinol + NAD+ => H+ + L-Histidinal + NADH  (cytosol)
   Genes: k141_949_416

39. L-Histidinal NAD oxidoreductase
   H2O + L-Histidinal + NAD+ => 2 H+ + L-Histidine + NADH  (cytosol)
   Genes: k141_949_416

40. 5-methyltetrahydropteroyltriglutamate methyltransferase
   S-Adenosyl-L-homocysteine + H+ + 5 Methyltetrahydropteroyltri L glutamate C25H36N8O12 <=> S-Adenosyl-L-methionine + Tetrahydropteroyltri L glutamate C24H34N8O12  (cytosol)
   Genes: k141_832_37

41. Phosphoribosyl-ATP pyrophosphatase
   H2O + 1-(5-Phosphoribosyl)-ATP => Diphosphate + 1-(5-Phosphoribosyl)-AMP + H+  (cytosol)
   Genes: k141_949_410

42. 3-phosphoshikimate 1-carboxyvinyltransferase
   Phosphoenolpyruvate + Shikimate 5-phosphate <=> 5-O-(1-Carboxyvinyl)-3-phosphoshikimate + Phosphate  (cytosol)
   Genes: k141_965_77

43. 2 oxobutanoyl coa phosphotransacetylation
   2-Methylbutanoyl-CoA + Phosphate => 2 methylbutanoyl p + CoA  (cytosol)
   Genes: k141_949_160

44. 2 methylbutanoyl p acyl kinase
   2 methylbutanoyl p + ADP => 2 methyl butanoic acid + ATP  (cytosol)
   Genes: k141_949_161

45. Isovaleryl coa phosphotransacetylation
   Isovaleryl-CoA + Phosphate => CoA + Isovaleryl phosphate  (cytosol)
   Genes: k141_949_160

46. Isovaleryl p acyl kinase
   ADP + Isovaleryl phosphate => 3 methylbutanoic acid + ATP  (cytosol)
   Genes: k141_949_161

47. Isobutyryl phosphotransacetylase
   Isobutyryl-CoA + Phosphate => CoA + Isobutyryl phosphate  (cytosol)
   Genes: k141_949_160

48. Isobutyryl p acyl kinase
   ADP + Isobutyryl phosphate => 2 methylpropanoic acid + ATP  (cytosol)
   Genes: k141_949_161

49. 2 methylpropanoic acid transport H symport
   2 methylpropanoic acid [cytosol] + H+ [cytosol] <=> 2 methylpropanoic acid [extracellular space] + H+ [extracellular space]

50. PUTA3, EC 1.2.1.88, 1.5.1.12
   L-Glutamate 5-semialdehyde + H2O + NAD+ => L-Glutamate + 2 H+ + NADH  (cytosol)
   Genes: k141_814_2
   Rhea 30235, 30236; KEGG R00245; MetaNetX MNXR103352

51. Phosphoserine:homoserine phosphotransferase
   L-Homoserine + O-Phospho-L-serine => O-Phospho-L-homoserine + L-Serine  (cytosol)
   Genes: k141_524_55
   MetaNetX MNXR104599

Genes: k141_949_161, k141_385_4, k141_576_35, k141_949_35, k141_711_81, k141_1044_13, k141_949_133, k141_949_167, k141_345_155, k141_345_156, k141_814_299, k141_384_7, k141_524_45, k141_345_124, k141_949_416, k141_832_37, k141_807_52, k141_949_410, k141_814_2, k141_965_77, k141_949_160, k141_524_55

Subsystem: Amino Acid Metabolism